GCA_003086385 (mjrimon/Sulfolobus-panGEM): cholesterol degradation to androstenedione I (cholesterol oxidase)
Organism: an organism or community that the file does not name
19 reactions and 1 gene.
The model file names no subsystems; reactions are grouped by the subsystem or pathway that their identifiers have in BiGG, VMH, KEGG or MetaCyc, so a group may be only a fragment of its pathway.

- NAD + (S)-3-Hydroxybutyryl-CoA <=> H+ + NADH + Acetoacetyl-CoA in the cytosol. (S)-3-Hydroxybutanoyl-CoA:NAD+ oxidoreductase (EC 1.1.1.35), encoded by gp_WP_011278437_1.
- NAD + (S)-3-Hydroxyhexadecanoyl-CoA <=> H+ + NADH + 3-Oxopalmitoyl-CoA in the cytosol. (S)-3-Hydroxyhexadecanoyl-CoA:NAD+ oxidoreductase (EC 1.1.1.35), encoded by gp_WP_011278437_1.
- NAD + (S)-3-Hydroxydodecanoyl-CoA <=> H+ + NADH + 3-Oxododecanoyl-CoA in the cytosol. (S)-3-Hydroxydodecanoyl-CoA:NAD+ oxidoreductase (EC 1.1.1.35), encoded by gp_WP_011278437_1.
- NAD + (S)-Hydroxydecanoyl-CoA <=> H+ + NADH + 3-Oxodecanoyl-CoA in the cytosol. (S)-Hydroxydecanoyl-CoA:NAD+ oxidoreductase (EC 1.1.1.35), encoded by gp_WP_011278437_1.
- NAD + (S)-Hydroxyoctanoyl-CoA <=> H+ + NADH + 3-Oxooctanoyl-CoA in the cytosol. (S)-Hydroxyoctanoyl-CoA:NAD+ oxidoreductase (EC 1.1.1.35), encoded by gp_WP_011278437_1.
- NAD + (S)-Hydroxyhexanoyl-CoA <=> H+ + NADH + 3-Oxohexanoyl-CoA in the cytosol. (S)-Hydroxyhexanoyl-CoA:NAD+ oxidoreductase (EC 1.1.1.35), encoded by gp_WP_011278437_1.
- NAD + 3alpha,7alpha,24-Trihydroxy-5beta-cholestanoyl-CoA <=> H+ + NADH + 3alpha,7alpha-Dihydroxy-5beta-24-oxocholestanoyl-CoA in the cytosol. 3alpha,7alpha,24-trihydroxy-5beta-cholestanoyl-CoA:NAD+ oxidoreductase (EC 1.1.1.35), encoded by gp_WP_011278437_1.
- NAD + 3alpha,7alpha,12alpha,24-Tetrahydroxy-5beta-cholestanoyl-CoA <=> H+ + NADH + 3alpha,7alpha,12alpha-Trihydroxy-5beta-24-oxocholestanoyl-CoA in the cytosol. 3alpha,7alpha,12alpha,24-tetrahydroxy-5beta-cholestanoyl-CoA:NAD+ oxidoreductase (EC 1.1.1.35), encoded by gp_WP_011278437_1.
- NAD + (24R,25R)-3alpha,7alpha,12alpha,24-Tetrahydroxy-5beta-cholestan-26- oyl-CoA <=> H+ + NADH + 3alpha,7alpha,12alpha-Trihydroxy-5beta-24-oxocholestanoyl-CoA in the cytosol. 3alpha,7alpha,12alpha,24-tetrahydroxy-5beta-cholestanoyl-CoA:NAD+ oxidoreductase (EC 1.1.1.35), encoded by gp_WP_011278437_1.
- NAD + (Hydroxymethylphenyl)succinyl-CoA <=> H+ + NADH + Benzoylsuccinyl-CoA in the cytosol. (3S)-3-Hydroxyacyl-CoA:NAD+ oxidoreductase (EC 1.1.1.35), encoded by gp_WP_011278437_1.
- H+ + NADH + 3-Oxoadipyl-CoA => NAD + (3S)-3-Hydroxyadipyl-CoA in the cytosol. (S)-3-hydroxyacyl-CoA:NAD+ oxidoreductase (EC 1.1.1.35), encoded by gp_WP_011278437_1.
- NAD + (S)-3-Hydroxyacyl-CoA <=> H+ + NADH + 3-Oxoacyl-CoA in the cytosol. (3S)-3-Hydroxyacyl-CoA:NAD+ oxidoreductase (EC 1.1.1.35), encoded by gp_WP_011278437_1.
- H+ + NADH + 3-Oxotetradecanoyl-CoA => NAD + (S)-3-Hydroxytetradecanoyl-CoA in the cytosol. (S)-3-Hydroxytetradecanoyl-CoA:NAD+ oxidoreductase (EC 1.1.1.35), encoded by gp_WP_011278437_1.
- NAD + 3-Hydroxy-OPC8-CoA <=> H+ + NADH + 3-Oxo-OPC8-CoA in the cytosol. rxn07680 (EC 1.1.1.35), encoded by gp_WP_011278437_1.
- NAD + 3-Hydroxy-OPC6-CoA <=> H+ + NADH + 3-Oxo-OPC6-CoA in the cytosol. rxn07684 (EC 1.1.1.35), encoded by gp_WP_011278437_1.
- NAD + 3-Hydroxy-OPC4-CoA <=> H+ + NADH + 3-Oxo-OPC4-CoA in the cytosol. rxn07688 (EC 1.1.1.35), encoded by gp_WP_011278437_1.
- NAD + 3-Hydroxy-5-methylhex-4-enoyl-CoA <=> H+ + NADH + 5-Methyl-3-oxo-4-hexenoyl-CoA in the cytosol. 3-hydroxy-5-methylhex-4-enoyl-CoA:NAD+ oxidoreductase (EC 1.1.1.35), encoded by gp_WP_011278437_1.
- NAD + (S)-3-Hydroxyoctadecanoyl-CoA => H+ + NADH + 3-Oxostearoyl-CoA in the cytosol. 3-hydroxyacyl-CoA dehydrogenase (3-oxooctadecanoyl-CoA) (EC 1.1.1.35), encoded by gp_WP_011278437_1.
- NAD + (2R)-3-hydroxy-2-methylpropanoate <=> H+ + NADH + (2S)-2-methyl-3-oxopropanoate in the cytosol. 3-Hydroxy-2-methylpropanoate:NAD+ oxidoreductase (EC 1.1.1.35), encoded by gp_WP_011278437_1.